One subsystem of BiGGr 562_33466, a genome-scale metabolic model of Escherichia coli (genome 562.33466): 208 reactions and 206 genes.
The model file names no subsystems; reactions are grouped by the subsystem or pathway that their identifiers have in BiGG, VMH, KEGG or MetaCyc, so a group may be only a fragment of its pathway.

1. phosphopentomutase, EC 5.4.2, 5.4.2.2, 5.4.2.7
   alpha-D-ribose 1-phosphate(2-) <-> D-ribofuranose 5-phosphate(2-)  (cytosol)
   Genes: DIPFPMMO_02556

2. ribose 5-phosphate phosphatase
   H2O + D-ribofuranose 5-phosphate(2-) -> phosphate + D-ribofuranose  (cytosol)
   Genes: DIPFPMMO_03442 or DIPFPMMO_00746 or DIPFPMMO_03289 or DIPFPMMO_00390 or DIPFPMMO_01841

3. ribokinase, EC 2.7.1.15
   ATP(4-) + D-ribofuranose -> ADP(3-) + hydron + D-ribofuranose 5-phosphate(2-)  (cytosol)
   Genes: DIPFPMMO_01901

4. Propionate kinase, EC 2.7.2.15
   ADP(3-) + propanoyl phosphate(2-) <-> ATP(4-) + propionate  (cytosol)
   Genes: DIPFPMMO_01239

5. xylulokinase, EC 2.7.1.17
   ATP(4-) + D-xylulose -> ADP(3-) + hydron + D-xylulose 5-phosphate(2-)  (cytosol)
   Genes: DIPFPMMO_02636 or DIPFPMMO_01689

6. galactokinase, EC 2.7.1.6
   ATP(4-) + alpha-D-galactose <-> ADP(3-) + alpha-D-galactose 1-phosphate(2-) + hydron  (cytosol)
   Genes: DIPFPMMO_03375

7. UDPglucose--hexose-1-phosphate uridylyltransferase, EC 2.7.7.12
   alpha-D-galactose 1-phosphate(2-) + UDP-alpha-D-glucose(2-) <-> D-glucopyranose 1-phosphate(2-) + UDP-alpha-D-galactose(2-)  (cytosol)
   Genes: DIPFPMMO_03376

8. phosphoglucomutase, EC 5.4.2.2, 5.4.2.5, 5.4.2.8
   D-glucopyranose 1-phosphate(2-) <-> D-glucopyranose 6-phosphate(2-)  (cytosol)
   Genes: DIPFPMMO_00746 or DIPFPMMO_03303 or DIPFPMMO_03981

9. alpha,alpha-trehalose-phosphate synthase (UDP-forming), EC 2.4.1.15
   D-glucopyranose 6-phosphate(2-) + UDP-alpha-D-glucose(2-) -> hydron + alpha,alpha-trehalose 6-phosphate(2-) + UDP(3-)  (cytosol)
   Genes: DIPFPMMO_04517

10. Cinnamate dioxygenase, EC 1.14.12.19
   trans-cinnamate + hydron + NADH(2-) + dioxygen -> (E)-3-[(5S,6R)-5,6-dihydroxycyclohexa-1,3-dienyl]acrylate + NAD(1-)  (cytosol)
   Genes: DIPFPMMO_00627 and DIPFPMMO_00623 and DIPFPMMO_00625 and DIPFPMMO_00624

11. 2,3-dihydroxycinnamate dehydrogenase, EC 1.3.1.87
   (E)-3-[(5S,6R)-5,6-dihydroxycyclohexa-1,3-dienyl]acrylate + NAD(1-) -> trans-caffeate + hydron + NADH(2-)  (cytosol)
   Genes: DIPFPMMO_00626

12. 2,3-dihydroxycinnamate 1,2-dioxygenase, EC 1.13.11.16
   trans-caffeate + dioxygen -> hydron + 2-hydroxy-6-oxonona-2,4,7-trienedioate  (cytosol)
   Genes: DIPFPMMO_02921

13. lacaldehyde reductase (S-propane-1,2-diol forming), EC 1.1.1.77
   hydron + (S)-lactaldehyde + NADH(2-) <-> (S)-propane-1,2-diol + NAD(1-)  (cytosol)
   Genes: DIPFPMMO_00864

14. aldehyde dehydrogenase (butanal, NAD)
   butanal + H2O + NAD(1-) -> butyrate + 2 hydron + NADH(2-)  (cytosol)

15. Acetyl-CoA:butyrate-CoA transferase, EC 2.8.3.8
   acetyl-CoA(4-) + butyrate -> acetate + butyryl-CoA(4-)  (cytosol)
   Genes: GAP

16. alcohol dehydrogenase (glycerol), EC 1.1.1.21, 1.1.1.72
   D-glyceraldehyde + hydron + NADH(2-) <-> glycerol + NAD(1-)  (cytosol)
   Genes: DIPFPMMO_04110 or DIPFPMMO_03841

17. glycerol kinase, EC 2.7.1.30
   ATP(4-) + glycerol -> ADP(3-) + sn-glycerol 3-phosphate(2-) + hydron  (cytosol)
   Genes: DIPFPMMO_02083

18. glycerol-3-phosphatase, EC 3.1.3.2, 3.1.3.21
   sn-glycerol 3-phosphate(2-) + H2O -> glycerol + phosphate  (cytosol)
   Genes: DIPFPMMO_03442 or DIPFPMMO_03289

19. Glycerol dehydrogenase, EC 1.1.1.6
   glycerol + NAD(1-) -> dihydroxyacetone + hydron + NADH(2-)  (cytosol)
   Genes: DIPFPMMO_02108

20. Dihydroxyacetone phosphotransferase, EC 2.7.1.121
   dihydroxyacetone + phosphonatoenolpyruvate -> glycerone phosphate(2-) + pyruvate  (cytosol)
   Genes: DIPFPMMO_03801 and DIPFPMMO_03799 and DIPFPMMO_00502 and DIPFPMMO_00501 and DIPFPMMO_03800

21. Rhamnulose-1-phosphate aldolase, EC 4.1.2.19
   L-rhamnulose 1-phosphate(2-) <-> glycerone phosphate(2-) + (S)-lactaldehyde  (cytosol)
   Genes: DIPFPMMO_02059

22. Tagatose-bisphosphate aldolase, EC 4.1.2.40
   D-tagatofuranose 1,6-bisphosphate(4-) <-> glycerone phosphate(2-) + glyceraldehyde 3-phosphate(2-)  (cytosol)
   Genes: (DIPFPMMO_01253 and DIPFPMMO_01260) or (DIPFPMMO_00197 and DIPFPMMO_00198)

23. glycerol-3-phosphate dehydrogenase (NADP), EC 1.1.1.94
   sn-glycerol 3-phosphate(2-) + NADP(3-) <-> glycerone phosphate(2-) + hydron + NADPH(4-)  (cytosol)
   Genes: DIPFPMMO_01740

24. L-fuculose 1-phosphate aldolase, EC 4.1.2.17
   L-fuculose 1-phosphate(2-) <-> glycerone phosphate(2-) + (S)-lactaldehyde  (cytosol)
   Genes: DIPFPMMO_00798 or DIPFPMMO_00865

25. alkaline phosphatase, EC 3.1.3, 3.1.3.1, 3.1.3.2
   glycerone phosphate(2-) + H2O -> dihydroxyacetone + phosphate  (cytosol)
   Genes: DIPFPMMO_00746

26. lactaldehyde dehydrogenase, EC 1.2.1.22
   H2O + (S)-lactaldehyde + NAD(1-) -> 2 hydron + (S)-lactate + NADH(2-)  (cytosol)
   Genes: DIPFPMMO_04047

27. sorbitol-6-phosphate dehydrogenase, EC 1.1.1.140
   NAD(1-) + D-glucitol 6-phosphate(2-) <-> beta-D-fructofuranose 6-phosphate(2-) + hydron + NADH(2-)  (cytosol)
   Genes: DIPFPMMO_00762

28. mannose-6-phosphate isomerase, EC 5.3.1.8
   alpha-D-mannose 6-phosphate(2-) <-> beta-D-fructofuranose 6-phosphate(2-)  (cytosol)
   Genes: DIPFPMMO_04222

29. mannitol-1-phosphate 5-dehydrogenase, EC 1.1.1.17
   D-mannitol 1-phosphate(2-) + NAD(1-) <-> beta-D-fructofuranose 6-phosphate(2-) + hydron + NADH(2-)  (cytosol)
   Genes: DIPFPMMO_01728

30. D-fructose 6-phosphate phosphatase
   beta-D-fructofuranose 6-phosphate(2-) + H2O -> beta-D-fructofuranose + phosphate  (cytosol)
   Genes: DIPFPMMO_03442 or DIPFPMMO_01841 or DIPFPMMO_00746 or DIPFPMMO_00390 or DIPFPMMO_01974

31. xylose isomerase, EC 5.3.1.5
   D-glucopyranose <-> beta-D-fructofuranose  (cytosol)
   Genes: DIPFPMMO_01690

32. hexokinase (D-fructose:ATP), EC 2.7.1.1, 2.7.1.4
   ATP(4-) + beta-D-fructofuranose -> ADP(3-) + beta-D-fructofuranose 6-phosphate(2-) + hydron  (cytosol)
   Genes: DIPFPMMO_02959

33. Allulose 6-phosphate epimerase, EC 5.1.3, 5.1.3.-
   D-psicose 6-phosphate(2-) <-> beta-D-fructofuranose 6-phosphate(2-)  (cytosol)
   Genes: GAP

34. Galactitol-1-phosphate dehydrogenase, EC 1.1.1.251, 1.1.1.
   galactitol 1-phosphate(2-) + NAD(1-) <-> hydron + NADH(2-) + D-tagatopyranose 1-phosphate(2-)  (cytosol)
   Genes: DIPFPMMO_00193

35. Mannonate oxidoreductase, EC 1.1.1.57
   D-mannonate + NAD(1-) <-> D-fructofuranuronate + hydron + NADH(2-)  (cytosol)
   Genes: DIPFPMMO_04185

36. glucuronate isomerase (D-glucuronate), EC 5.3.1.12
   D-glucopyranuronate <-> D-fructofuranuronate  (cytosol)
   Genes: DIPFPMMO_01214

37. tagaturonate reductase, EC 1.1.1.58
   D-altronate + NAD(1-) <-> hydron + NADH(2-) + D-tagaturonate  (cytosol)
   Genes: DIPFPMMO_04156

38. 2-dehydro-L-gulonate reductase (NADH)
   2-dehydro-L-idonate + hydron + NADH(2-) -> L-idonate + NAD(1-)  (cytosol)
   Genes: DIPFPMMO_01678

39. L-idonate 5-dehydrogenase, EC 1.1.1.264, 1.1.1.366
   5-dehydro-D-gluconate + hydron + NADH(2-) <-> L-idonate + NAD(1-)  (cytosol)
   Genes: DIPFPMMO_02435

40. 2,3-dihydroxyphenylpropionate dehydrogenase, EC 1.3.1.87
   3-(cis-5,6-dihydroxycyclohexa-1,3-dienyl)propanoate + NAD(1-) -> 3-(2,3-dihydroxyphenyl)propanoate + hydron + NADH(2-)  (cytosol)
   Genes: DIPFPMMO_00626

41. 2,3-dihydroxypheylpropionate 1,2-dioxygenase, EC 1.13.11.16
   3-(2,3-dihydroxyphenyl)propanoate + dioxygen -> hydron + 2-hydroxy-6-oxonona-2,4-dienedioate  (cytosol)
   Genes: DIPFPMMO_02921

42. 2,5-diketo-D-gluconate reductase (NADPH), EC 1.1.1, 1.1.1.215
   2,5-didehydro-D-gluconate + hydron + NADPH(4-) -> 5-dehydro-D-gluconate + NADP(3-)  (cytosol)
   Genes: DIPFPMMO_01678

43. L-indonate 5-dehydrogenase (NADP), EC 1.1.1.264
   5-dehydro-D-gluconate + hydron + NADPH(4-) -> L-idonate + NADP(3-)  (cytosol)
   Genes: DIPFPMMO_02435

44. aldehyde dehydrogenase (acetaldehyde, NADP), EC 1.2.1.-, 1.2.1.4, 1.2.1.5
   acetaldehyde + H2O + NADP(3-) -> acetate + 2 hydron + NADPH(4-)  (cytosol)
   Genes: DIPFPMMO_01714 or DIPFPMMO_01139 or DIPFPMMO_01133 or DIPFPMMO_03063 or DIPFPMMO_02437

45. 2-dehydro-L-gulonate reductase (NADPH)
   2-dehydro-L-idonate + hydron + NADPH(4-) -> L-idonate + NADP(3-)  (cytosol)
   Genes: DIPFPMMO_01678

46. gamma-glutamyl-gamma aminobutyric acid dehydrogenase, EC 1.2.1.-
   gamma-glutamyl-gamma-aminobutyraldehyde + H2O + NADP(3-) <-> 4-(L-gamma-glutamylamino)butanoate + 2 hydron + NADPH(4-)  (cytosol)
   Genes: DIPFPMMO_03963

47. gamma-glutamyl-gamma-aminobutyric acid hydrolase, EC 3.5.1.94
   4-(L-gamma-glutamylamino)butanoate + H2O -> gamma-aminobutyric acid + L-glutamate(1-)  (cytosol)
   Genes: DIPFPMMO_03961

48. gamma glutamyl putrescine synthase, EC 6.3.1.11
   ATP(4-) + L-glutamate(1-) + 1,4-butanediammonium -> ADP(3-) + gamma-L-glutamylputrescinium(1+) + hydron + phosphate  (cytosol)
   Genes: DIPFPMMO_03960

49. gamma glutamyl putrescine oxidase
   gamma-L-glutamylputrescinium(1+) + H2O + dioxygen -> gamma-glutamyl-gamma-aminobutyraldehyde + hydrogen peroxide + ammonium  (cytosol)
   Genes: DIPFPMMO_03964

50. Hydroxypyruvate reductase (NADPH), EC 1.1.1, 1.1.1.79, 1.1.1.81
   hydron + 3-hydroxypyruvate + NADPH(4-) -> D-glycerate + NADP(3-)  (cytosol)
   Genes: DIPFPMMO_03656 or DIPFPMMO_01678

51. aldehyde dehydrogenase (propanal, NADP)
   H2O + NADP(3-) + propanal -> 2 hydron + NADPH(4-) + propionate  (cytosol)
   Genes: DIPFPMMO_01714 or DIPFPMMO_02437 or DIPFPMMO_01139

52. 3-keto-L-gulonate 6-phosphate decarboxylase, EC 4.1.1.85
   3-dehydro-L-gulonate 6-phosphate + hydron -> CO2 + L-xylulose 5-phosphate(2-)  (cytosol)
   Genes: DIPFPMMO_02363 or DIPFPMMO_01706

53. L-xylulose 5-phosphate 3-epimerase, EC 5.-.-.-, 5.1.3.22
   L-xylulose 5-phosphate(2-) -> L-ribulose 5-phosphate(2-)  (cytosol)
   Genes: DIPFPMMO_02364 or DIPFPMMO_01707

54. L-ribulose-phosphate 4-epimerase, EC 5.1.3.4
   L-ribulose 5-phosphate(2-) <-> D-xylulose 5-phosphate(2-)  (cytosol)
   Genes: DIPFPMMO_02634 or DIPFPMMO_02365 or DIPFPMMO_01708

55. 2,3 dioxo-L-gulonate reductase, EC 1.1.1.130
   2,3-diketogulonate + hydron + NADH(2-) -> 3-dehydro-L-gulonate + NAD(1-)  (cytosol)
   Genes: DIPFPMMO_01700

56. 3-keto-L-gulonate kinase, EC 2.7.1.53
   3-dehydro-L-gulonate + ATP(4-) -> 3-dehydro-L-gulonate 6-phosphate + ADP(3-) + hydron  (cytosol)
   Genes: DIPFPMMO_01705

57. 2,5-diketo-D-gluconate reductase
   2,5-didehydro-D-gluconate + hydron + NADPH(4-) -> 2-dehydro-L-idonate + NADP(3-)  (cytosol)
   Genes: DIPFPMMO_01140 or DIPFPMMO_02778

58. 2-Dehydro-L-gulonate reductase to gluconate (NADH)
   2-dehydro-L-idonate + hydron + NADH(2-) -> D-gluconate + NAD(1-)  (cytosol)
   Genes: DIPFPMMO_01678

59. 5-keto-D-gluconate 5-reductase
   D-gluconate + NAD(1-) <-> 5-dehydro-D-gluconate + hydron + NADH(2-)  (cytosol)
   Genes: DIPFPMMO_00938 or DIPFPMMO_02434

60. 5-dehydro-D-gluconate reductase, EC 1.1.1, 1.1.1.69
   5-dehydro-D-gluconate + hydron + NADPH(4-) -> D-gluconate + NADP(3-)  (cytosol)
   Genes: DIPFPMMO_02434

61. oxepin-CoA hydrolase/ 3-oxo-5,6-dehydrosuberyl-CoA semialdehyde dehydrogenase (NADP+)
   2-oxepin-2(3H)-ylideneacetyl-CoA(4-) + 2 H2O + NADP(3-) -> 3-oxo-5,6-dehydrosuberyl-CoA(5-) + 2 hydron + NADPH(4-)  (cytosol)
   Genes: DIPFPMMO_04023

62. 3-oxo-5,6-dehydrosuberyl-CoA thiolase, EC 2.3.1.223
   3-oxo-5,6-dehydrosuberyl-CoA(5-) + coenzyme A(4-) -> 2,3-didehydroadipoyl-CoA(5-) + acetyl-CoA(4-)  (cytosol)
   Genes: DIPFPMMO_04033 and DIPFPMMO_04030

63. 2,3-dehydroadipyl-CoA hydratase, EC 4.2.1.17
   2,3-didehydroadipoyl-CoA(5-) + H2O <-> (3S)-hydroxyadipyl-CoA(5-)  (cytosol)
   Genes: DIPFPMMO_04029

64. 3-hydroxyadipyl-CoA dehydrogenase (NAD+), EC 1.1.1.157, 1.1.1.35
   (3S)-hydroxyadipyl-CoA(5-) + NAD(1-) <-> hydron + NADH(2-) + 3-oxoadipyl-CoA(5-)  (cytosol)
   Genes: DIPFPMMO_04031

65. 3-(3-hydroxy-phenyl)propionate hydroxylase, EC 1.14.13.127
   3-(3-hydroxyphenyl)propanoate + hydron + NADH(2-) + dioxygen -> 3-(2,3-dihydroxyphenyl)propanoate + H2O + NAD(1-)  (cytosol)
   Genes: DIPFPMMO_02920

66. ureidoglycolate dehydrogenase, EC 1.1.1.154, 1.1.1.350
   NAD(1-) + (-)-ureidoglycolate -> hydron + NADH(2-) + oxalurate  (cytosol)
   Genes: DIPFPMMO_03086

67. Hydroxypyruvate reductase (NADH), EC 1.1.1.26, 1.1.1.29, 1.1.1.81
   hydron + 3-hydroxypyruvate + NADH(2-) -> D-glycerate + NAD(1-)  (cytosol)
   Genes: DIPFPMMO_03656 or DIPFPMMO_01678

68. malate decarboxylating oxidoreductase (decarboxylating), EC 1.1.1.83
   (R)-malate(2-) + NAD(1-) -> CO2 + NADH(2-) + pyruvate  (cytosol)
   Genes: DIPFPMMO_04420

69. Phenylpropanoate Dioxygenase, EC 1.14.12.19
   hydron + NADH(2-) + dioxygen + 3-phenylpropionate -> 3-(cis-5,6-dihydroxycyclohexa-1,3-dienyl)propanoate + NAD(1-)  (cytosol)
   Genes: DIPFPMMO_00627 and DIPFPMMO_00623 and DIPFPMMO_00625 and DIPFPMMO_00624

70. L-galactonate oxidoreductase, EC 1.1.1.
   L-galactonate + NAD(1-) -> hydron + NADH(2-) + D-tagaturonate  (cytosol)
   Genes: DIPFPMMO_02529

71. 3-hydroxycinnamate hydroxylase, EC 1.14.13.127
   trans-3-coumarate + hydron + NADH(2-) + dioxygen -> trans-caffeate + H2O + NAD(1-)  (cytosol)
   Genes: DIPFPMMO_02920

72. aldehyde dehydrogenase (phenylacetaldehyde, NAD), EC 1.2.1.39, 1.2.1.5
   H2O + NAD(1-) + phenylacetaldehyde <-> 2 hydron + NADH(2-) + phenylacetate  (cytosol)
   Genes: DIPFPMMO_04021

73. Propane-1,2-diol:NADP+ 1-oxidoreductase, EC 1.1.1
   hydron + (R)-lactaldehyde + NADPH(4-) -> (R)-propane-1,2-diol + NADP(3-)  (cytosol)
   Genes: DIPFPMMO_02899

74. 1,3-propanediol dehydrogenase
   3-hydroxypropanal + hydron + NADPH(4-) <-> propane-1,3-diol + NADP(3-)  (cytosol)
   Genes: DIPFPMMO_01139

75. acrylyl-CoA reductase, EC 1.3.1.-, 1.3.1.84
   NADP(3-) + propionyl-CoA(4-) <-> hydron + NADPH(4-) + acryloyl-CoA(4-)  (cytosol)
   Genes: DIPFPMMO_01371

76. Methylmalonyl-CoA decarboxylase, EC 4.1.1.41, 4.1.1.9
   hydron + (S)-methylmalonyl-CoA(5-) -> CO2 + propionyl-CoA(4-)  (cytosol)
   Genes: DIPFPMMO_01025

77. Propanoyl-CoA: succinate CoA-transferase, EC 2.8.3.1
   propionyl-CoA(4-) + succinate(2-) -> propionate + succinyl-CoA(5-)  (cytosol)
   Genes: DIPFPMMO_01026

78. acetate-CoA ligase (ADP-forming), EC 6.2.1.13
   ATP(4-) + coenzyme A(4-) + propionate -> ADP(3-) + phosphate + propionyl-CoA(4-)  (cytosol)
   Genes: DIPFPMMO_02237 or DIPFPMMO_02908

79. Phosphate acetyltransferase, EC 2.3.1.222, 2.3.1.8
   phosphate + propionyl-CoA(4-) -> coenzyme A(4-) + propanoyl phosphate(2-)  (cytosol)
   Genes: DIPFPMMO_00394

80. phenylacetate-CoA ligase, EC 6.2.1.30
   ATP(4-) + coenzyme A(4-) + phenylacetate -> adenosine 5'-monophosphate(2-) + phenylacetyl-CoA(4-) + diphosphate(3-)  (cytosol)
   Genes: DIPFPMMO_04034

81. phenylacetyl-CoA thioesterase
   H2O + phenylacetyl-CoA(4-) -> coenzyme A(4-) + hydron + phenylacetate  (cytosol)
   Genes: DIPFPMMO_04032

82. maltose O-acetyltransferase, EC 2.3.1.79
   acetyl-CoA(4-) + maltose <-> 1-O-acetylmaltose + coenzyme A(4-)  (cytosol)
   Genes: DIPFPMMO_03027

83. D-glucose O-acetyltransferase, EC 2.3.1.79
   acetyl-CoA(4-) + D-glucopyranose <-> 6-O-acetyl-beta-D-glucose + coenzyme A(4-)  (cytosol)
   Genes: DIPFPMMO_03027

84. 2-Oxobutanoate formate lyase, EC 2.3.1, 2.3.1.54
   2-oxobutanoate + coenzyme A(4-) -> formate + propionyl-CoA(4-)  (cytosol)
   Genes: (DIPFPMMO_03525 and DIPFPMMO_03526 and DIPFPMMO_00665) or (DIPFPMMO_03525 and DIPFPMMO_03526) or (DIPFPMMO_03525 and DIPFPMMO_01238)

85. Formyl-CoA Transferase, EC 2.8.3.16
   formyl-CoA(4-) + oxalate(2-) <-> formate + oxalyl-CoA(5-)  (cytosol)
   Genes: DIPFPMMO_00463

86. Oxalyl-CoA decarboxylase, EC 4.1.1.8
   hydron + oxalyl-CoA(5-) -> CO2 + formyl-CoA(4-)  (cytosol)
   Genes: DIPFPMMO_00462

87. 2-methylcitrate synthase, EC 2.3.3.5
   H2O + oxaloacetate(2-) + propionyl-CoA(4-) -> 2-methylcitrate(3-) + coenzyme A(4-) + hydron  (cytosol)
   Genes: DIPFPMMO_02906

88. 2-methylcitrate dehydratase, EC 4.2.1.79
   2-methylcitrate(3-) -> (Z)-but-2-ene-1,2,3-tricarboxylate + H2O  (cytosol)
   Genes: DIPFPMMO_02907

89. 2-methylisocitrate dehydratase, EC 4.2.1.99
   (Z)-but-2-ene-1,2,3-tricarboxylate + H2O <-> (2S,3R)-3-hydroxybutane-1,2,3-tricarboxylate  (cytosol)
   Genes: DIPFPMMO_02688

90. methylisocitrate lyase, EC 4.1.3.30
   (2S,3R)-3-hydroxybutane-1,2,3-tricarboxylate <-> pyruvate + succinate(2-)  (cytosol)
   Genes: DIPFPMMO_02905

91. 2-dehydro-3-deoxy-6-phosphogalactonate aldolase, EC 4.1.2.21, 4.1.2.55
   6-phosphonato-2-dehydro-3-deoxy-D-galactate(3-) <-> glyceraldehyde 3-phosphate(2-) + pyruvate  (cytosol)
   Genes: DIPFPMMO_01837

92. Glyceraldehyde-3-phosphate phosphatase
   glyceraldehyde 3-phosphate(2-) + H2O -> D-glyceraldehyde + phosphate  (cytosol)
   Genes: DIPFPMMO_04344

93. 2-keto-3-deoxy-L-rhamnonate aldolase
   2-dehydro-3-deoxy-L-rhamnonate <-> (S)-lactaldehyde + pyruvate  (cytosol)
   Genes: DIPFPMMO_00346

94. lacaldehyde reductase (S-propane-1,2-diol forming)
   hydron + (S)-lactaldehyde + NADPH(4-) -> (S)-propane-1,2-diol + NADP(3-)  (cytosol)
   Genes: DIPFPMMO_02899

95. 2-dehydro-3-deoxy-D-arabinonate Aldolase
   2-dehydro-3-deoxy-D-arabinonate <-> (Z)-1,2-ethenediol + pyruvate  (cytosol)
   Genes: GAP

96. 2,5-diketo-D-gluconate reductase (NADH)
   2,5-didehydro-D-gluconate + hydron + NADH(2-) -> 5-dehydro-D-gluconate + NAD(1-)  (cytosol)
   Genes: DIPFPMMO_01678

97. 7-?-hydroxysteroid dehydrogenase
   Cholate c + NAD(1-) -> 3alpha,12alpha-dihydroxy-7-oxo-5beta-cholanate + hydron + NADH(2-)  (cytosol)
   Genes: DIPFPMMO_04229

98. 2-Dehydro-L-gulonate reductase to gluconate (NADPH)
   2-dehydro-L-idonate + hydron + NADPH(4-) -> D-gluconate + NADP(3-)  (cytosol)
   Genes: DIPFPMMO_01678

99. NADPH-dependent curcumin reductase
   curcumin + hydron + NADPH(4-) -> dihydrocurcumin + NADP(3-)  (cytosol)
   Genes: DIPFPMMO_04079

100. NADPH-dependent dihydrocurcumin reductase
   dihydrocurcumin + hydron + NADPH(4-) -> NADP(3-) + tetrahydrocurcumin  (cytosol)
   Genes: DIPFPMMO_04079

101. 3-sulfolactaldehyde reductase
   hydron + NADH(2-) + 3-sulfolactaldehyde(1-) -> 3-sulfopropanediol(1-) + NAD(1-)  (cytosol)
   Genes: DIPFPMMO_02032

102. 3-Hydroxypropanal Dehydrogenase
   3-hydroxypropanal + H2O + NAD(1-) -> 3-hydroxypropionate + 2 hydron + NADH(2-)  (cytosol)
   Genes: DIPFPMMO_03963

103. myo-Inositol:oxygen oxidoreductase, EC 1.13.99.1
   myo-inositol + dioxygen <-> D-glucopyranuronate + H2O + hydron  (cytosol)
   Genes: DIPFPMMO_01598

104. ring 1,2-phenylacetyl-CoA epoxidase (NADPH)
   hydron + NADPH(4-) + dioxygen + phenylacetyl-CoA(4-) -> H2O + NADP(3-) + 2-(1,2-epoxy-1,2-dihydrophenyl)acetyl-CoA(4-)  (cytosol)
   Genes: DIPFPMMO_04027 and DIPFPMMO_04024 and DIPFPMMO_04028 and DIPFPMMO_04025 and DIPFPMMO_04026

105. ring 1,2-epoxyphenylacetyl-CoA isomerase (oxepin-CoA forming)
   2-(1,2-epoxy-1,2-dihydrophenyl)acetyl-CoA(4-) <-> 2-oxepin-2(3H)-ylideneacetyl-CoA(4-)  (cytosol)
   Genes: DIPFPMMO_04030

106. Methylmalonyl-CoA mutase
   succinyl-CoA(5-) -> (S)-methylmalonyl-CoA(5-)  (cytosol)
   Genes: DIPFPMMO_01023

107. glucuronate isomerase (D-galacturonate), EC 5.3.1.12
   aldehydo-D-galacturonate <-> D-tagaturonate  (cytosol)
   Genes: DIPFPMMO_01214

108. acetyl-CoA:acetoacetyl-CoA transferase, EC 2.8.3.8, 2.8.3.9
   acetoacetate + acetyl-CoA(4-) -> acetoacetyl-CoA(4-) + acetate  (cytosol)
   Genes: DIPFPMMO_04311

109. Acetyl-CoA:hexanoate-CoA transferase, EC 2.8.3.8
   acetyl-CoA(4-) + hexanoate -> acetate + hexanoyl-CoA(4-)  (cytosol)
   Genes: GAP

110. 2-hydroxy-6-ketonona-2,4-dienedioic acid hydrolase, EC 3.7.1.14
   H2O + 2-hydroxy-6-oxonona-2,4-dienedioate -> hydron + 2-oxopent-4-enoate + succinate(2-)  (cytosol)
   Genes: DIPFPMMO_02922

111. 2-oxopent-4-enoate hydratase, EC 4.2.1.80
   H2O + 2-oxopent-4-enoate -> (S)-4-hydroxy-2-oxopentanoate  (cytosol)
   Genes: DIPFPMMO_02923

112. 4-hydroxy-2-oxopentanoate aldolase, EC 4.1.2, 4.1.2.n4, 4.1.3.39
   (S)-4-hydroxy-2-oxopentanoate -> acetaldehyde + pyruvate  (cytosol)
   Genes: DIPFPMMO_02925

113. 2-hydroxy-6-ketononotrienedioate hydrolase, EC 3.7.1.14
   H2O + 2-hydroxy-6-oxonona-2,4,7-trienedioate -> fumarate(2-) + hydron + 2-oxopent-4-enoate  (cytosol)
   Genes: DIPFPMMO_02922

114. trehalose-6-phosphate hydrolase, EC 3.2.1.122, 3.2.1.93
   H2O + alpha,alpha-trehalose 6-phosphate(2-) -> D-glucopyranose 6-phosphate(2-) + D-glucopyranose  (cytosol)
   Genes: DIPFPMMO_02406

115. Fructoselysine phosphate deglycase
   fructoselysine 6-phosphate(1-) + H2O <-> D-glucopyranose 6-phosphate(2-) + L-lysinium(1+)  (cytosol)
   Genes: DIPFPMMO_01477

116. trehalose-phosphatase, EC 3.1.3.12
   H2O + alpha,alpha-trehalose 6-phosphate(2-) -> phosphate + alpha,alpha-trehalose  (cytosol)
   Genes: DIPFPMMO_04518

117. alpha,alpha-trehalase, EC 3.2.1.28
   H2O + alpha,alpha-trehalose -> 2 D-glucopyranose  (cytosol)
   Genes: DIPFPMMO_01633

118. UDPglucose 4-epimerase, EC 5.1.3.2
   UDP-alpha-D-glucose(2-) <-> UDP-alpha-D-galactose(2-)  (cytosol)
   Genes: DIPFPMMO_03377

119. hexokinase (D-mannose:ATP), EC 2.7.1.1, 2.7.1.7
   ATP(4-) + D-mannopyranose -> ADP(3-) + hydron + alpha-D-mannose 6-phosphate(2-)  (cytosol)

120. phosphomannomutase, EC 5.4.2.8
   alpha-D-mannose 1-phosphate(2-) <-> alpha-D-mannose 6-phosphate(2-)  (cytosol)
   Genes: DIPFPMMO_00086

121. mannose 6-phosphate phosphatase
   H2O + alpha-D-mannose 6-phosphate(2-) -> D-mannopyranose + phosphate  (cytosol)
   Genes: DIPFPMMO_03442 or DIPFPMMO_04344 or DIPFPMMO_01841 or DIPFPMMO_01974

122. L-ribulokinase (L-ribulose), EC 2.7.1.16
   ATP(4-) + L-ribulose -> ADP(3-) + hydron + L-ribulose 5-phosphate(2-)  (cytosol)
   Genes: DIPFPMMO_02636

123. 2-dehydro-3-deoxygluconokinase, EC 2.7.1.178, 2.7.1.45
   2-dehydro-3-deoxy-D-gluconate + ATP(4-) -> 2-dehydro-3-deoxy-6-phosphonato-D-gluconate(3-) + ADP(3-) + hydron  (cytosol)
   Genes: DIPFPMMO_01640

124. fructose-1-phosphate kinase, EC 2.7.1.56
   ATP(4-) + beta-D-fructofuranose 1-phosphate(2-) -> ADP(3-) + beta-D-fructofuranose 1,6-bisphosphate(4-) + hydron  (cytosol)
   Genes: DIPFPMMO_00274

125. L-fuculokinase, EC 2.7.1.51
   ATP(4-) + L-fuculose -> ADP(3-) + L-fuculose 1-phosphate(2-) + hydron  (cytosol)
   Genes: DIPFPMMO_00868

126. N-acetyl-D-mannosamine kinase, EC 2.7.1.60
   N-acetyl-D-mannosamine + ATP(4-) -> N-acetyl-D-mannopyranosamine 6-phosphate(2-) + ADP(3-) + hydron  (cytosol)
   Genes: DIPFPMMO_01340

127. N-acetylmannosamine 6-phosphate epimerase, EC 5.1.3.9
   N-acetyl-D-mannopyranosamine 6-phosphate(2-) <-> N-acetyl-D-glucosamine 6-phosphate(2-)  (cytosol)
   Genes: DIPFPMMO_01341

128. N-acetylglucosamine-6-phosphate deacetylase, EC 3.5.1.25
   N-acetyl-D-glucosamine 6-phosphate(2-) + H2O -> acetate + alpha-D-glucosamine 6-phosphate(1-)  (cytosol)
   Genes: DIPFPMMO_03291

129. glucosamine-6-phosphate deaminase, EC 3.5.99.6
   alpha-D-glucosamine 6-phosphate(1-) + H2O -> beta-D-fructofuranose 6-phosphate(2-) + ammonium  (cytosol)
   Genes: DIPFPMMO_03292

130. 2-dehydro-3-deoxygalactonokinase, EC 2.7.1.178, 2.7.1.58
   2-dehydro-3-deoxy-D-galactonate + ATP(4-) -> 6-phosphonato-2-dehydro-3-deoxy-D-galactate(3-) + ADP(3-) + hydron  (cytosol)
   Genes: DIPFPMMO_01838

131. Fructoselysine Kinase
   ATP(4-) + fructosyllysine(1+) -> ADP(3-) + fructoselysine 6-phosphate(1-) + hydron  (cytosol)
   Genes: DIPFPMMO_01479

132. ribose 1-phosphokinase
   ATP(4-) + alpha-D-ribose 1-phosphate(2-) -> ADP(3-) + hydron + alpha-D-ribose 1,5-bisphosphate(4-)  (cytosol)

133. ribose-1,5-bisphosphokinase, EC 2.7.4.23
   ATP(4-) + alpha-D-ribose 1,5-bisphosphate(4-) -> ADP(3-) + 5-O-phosphonato-alpha-D-ribofuranosyl diphosphate(5-)  (cytosol)
   Genes: DIPFPMMO_02258

134. rhamnulokinase, EC 2.7.1.5
   ATP(4-) + L-rhamnulose -> ADP(3-) + hydron + L-rhamnulose 1-phosphate(2-)  (cytosol)
   Genes: DIPFPMMO_02061

135. L-xylulokinase, EC 2.7.1.53
   ATP(4-) + L-xylulose -> ADP(3-) + hydron + L-xylulose 5-phosphate(2-)  (cytosol)
   Genes: DIPFPMMO_02636 or DIPFPMMO_01705

136. 6-deoxy-6-sulfofructose kinase
   ATP(4-) + 6-deoxy-6-sulfo-D-fructofuranose(1-) -> ADP(3-) + hydron + 6-deoxy-6-sulfo-D-fructofuranose 1-phosphate(3-)  (cytosol)
   Genes: DIPFPMMO_02033

137. 6-deoxy-6-sulfofructose-1-phosphate aldolase
   6-deoxy-6-sulfo-D-fructofuranose 1-phosphate(3-) -> glycerone phosphate(2-) + 3-sulfolactaldehyde(1-)  (cytosol)
   Genes: DIPFPMMO_02031

138. ?-D-ribose 1-methylphosphonate 5-triphosphate synthase
   ATP(4-) + methylphosphonate(1-) -> adenine + alpha-D-ribose 1-methylphosphonate 5-triphosphate(5-)  (cytosol)
   Genes: DIPFPMMO_02260 and DIPFPMMO_02264 and DIPFPMMO_02263 and DIPFPMMO_02265

139. RPnTP hydrolase
   H2O + alpha-D-ribose 1-methylphosphonate 5-triphosphate(5-) -> hydron + diphosphate(3-) + alpha-D-ribose 1-methylphosphonate 5-phosphate(3-)  (cytosol)
   Genes: DIPFPMMO_02259

140. carbon-phosphorous lyase
   alpha-D-ribose 1-methylphosphonate 5-phosphate(3-) -> methane + 5-phosphonato-alpha-D-ribose cyclic-1,2-phosphate(3-)  (cytosol)
   Genes: DIPFPMMO_02262

141. 5-phospho-?-D-ribosyl 1,2-cyclic phosphate phosphodiesterase
   H2O + 5-phosphonato-alpha-D-ribose cyclic-1,2-phosphate(3-) -> hydron + alpha-D-ribose 1,5-bisphosphate(4-)  (cytosol)
   Genes: DIPFPMMO_02256

142. Allose kinase, EC 2.7.1.55
   aldehydo-D-allose + ATP(4-) -> ADP(3-) + D-allose 6-phosphate(2-) + hydron  (cytosol)
   Genes: GAP

143. Allose 6-phosphate isomerase, EC 5.3.1.6
   D-allose 6-phosphate(2-) <-> D-psicose 6-phosphate(2-)  (cytosol)
   Genes: GAP

144. arabinose-5-phosphate isomerase, EC 5.3.1.13
   D-ribulose 5-phosphate(2-) <-> aldehydo-D-arabinose 5-phosphate(2-)  (cytosol)
   Genes: DIPFPMMO_01321 or DIPFPMMO_00765

145. L-rhamnose isomerase, EC 5.3.1.14
   L-rhamnopyranose <-> L-rhamnulose  (cytosol)
   Genes: DIPFPMMO_02060

146. L(+)-tartrate dehydratase, EC 4.2.1.32
   L-tartrate(2-) -> H2O + oxaloacetate(2-)  (cytosol)
   Genes: DIPFPMMO_01185 and DIPFPMMO_01184

147. D-mannonate hydrolyase, EC 4.2.1.8
   D-mannonate -> 2-dehydro-3-deoxy-D-gluconate + H2O  (cytosol)
   Genes: DIPFPMMO_02489

148. altronate hydrolase, EC 4.2.1.7
   D-altronate -> 2-dehydro-3-deoxy-D-gluconate + H2O  (cytosol)
   Genes: DIPFPMMO_01213

149. b-galactosidase, EC 3.2.1.108, 3.2.1.23
   H2O + lactose -> alpha-D-galactose + D-glucopyranose  (cytosol)
   Genes: DIPFPMMO_02917

150. xylose isomerase, EC 5.3.1.5
   D-xylopyranose <-> D-xylulose  (cytosol)
   Genes: DIPFPMMO_01690

151. Phosphoglycolate phosphatase, EC 3.1.3.18
   2-phosphonatoglycolate(3-) + H2O -> glycolate + phosphate  (cytosol)
   Genes: DIPFPMMO_01490

152. Glycolate oxidase
   glycolate + ubiquinone-8 -> glyoxylate + ubiquinol-8  (cytosol)
   Genes: DIPFPMMO_01101 and DIPFPMMO_01099 and DIPFPMMO_01098

153. Glycolate oxidase
   glycolate + menaquinone-8 -> glyoxylate + menaquinol-8  (cytosol)
   Genes: DIPFPMMO_01101 and DIPFPMMO_01099 and DIPFPMMO_01098

154. Glycolate oxidase
   2-demethylmenaquinone-8 + glycolate -> 2-demethylmenaquinol-8 + glyoxylate  (cytosol)
   Genes: DIPFPMMO_01101 and DIPFPMMO_01099 and DIPFPMMO_01098

155. adenosine hydrolase, EC 3.2.2.1, 3.2.2.7, 3.2.2.8
   adenosine + H2O -> adenine + D-ribofuranose  (cytosol)
   Genes: DIPFPMMO_02604

156. L-arabinose isomerase, EC 5.3.1.4, 5.3.1.5
   aldehydo-L-arabinose <-> L-ribulose  (cytosol)
   Genes: DIPFPMMO_02635

157. L-fucose isomerase, EC 5.3.1.3
   alpha-L-fucose <-> L-fuculose  (cytosol)
   Genes: DIPFPMMO_00867

158. 2-O-alpha-mannosyl-6-phosphate-D-glycerate hydrolase, EC 3.2.1.170
   H2O + 2-O-(6-phospho-alpha-D-mannosyl)-D-glycerate -> D-glycerate + alpha-D-mannose 6-phosphate(2-)  (cytosol)
   Genes: DIPFPMMO_03349

159. N-acetylmuramate 6-phosphate hydrolase, EC 4.2.1.126
   N-acetyl-beta-muramate 6-phosphate + H2O -> N-acetyl-D-glucosamine 6-phosphate(2-) + (R)-lactate  (cytosol)
   Genes: DIPFPMMO_00513

160. Cytidine hydrolase, EC 3.2.2.3, 3.2.2.8
   cytidine + H2O -> cytosine + D-ribofuranose  (cytosol)
   Genes: DIPFPMMO_00268 or DIPFPMMO_03269 or DIPFPMMO_02604

161. Taurine dioxygenase, EC 1.14.11.17
   2-oxoglutarate(2-) + dioxygen + taurine -> ammonioacetaldehyde + CO2 + hydron + sulfite + succinate(2-)  (cytosol)
   Genes: DIPFPMMO_02938

162. phosphopentomutase 2 (deoxyribose), EC 5.4.2.7
   2-deoxy-alpha-D-ribose 1-phosphate(2-) <-> 2-deoxy-D-ribofuranose 5-phosphate(2-)  (cytosol)
   Genes: DIPFPMMO_02556

163. deoxyribose-phosphate aldolase, EC 4.1.2.4
   2-deoxy-D-ribofuranose 5-phosphate(2-) -> acetaldehyde + glyceraldehyde 3-phosphate(2-)  (cytosol)
   Genes: DIPFPMMO_02554

164. N-Acetylneuraminate lyase, EC 4.1.3.3
   N-acetyl-beta-neuraminate -> N-acetyl-D-mannosamine + pyruvate  (cytosol)
   Genes: DIPFPMMO_01343

165. glucarate dehydratase, EC 4.2.1.40
   D-glucarate(2-) -> 5-dehydro-4-deoxy-D-glucarate(2-) + H2O  (cytosol)
   Genes: DIPFPMMO_00853 or DIPFPMMO_00852

166. 5-dehydro-4-deoxyglucarate aldolase, EC 4.1.2.20
   5-dehydro-4-deoxy-D-glucarate(2-) -> 2-hydroxy-3-oxopropanoate + pyruvate  (cytosol)
   Genes: DIPFPMMO_01247

167. hydroxypyruvate isomerase, EC 5.3.1.22
   3-hydroxypyruvate <-> 2-hydroxy-3-oxopropanoate  (cytosol)
   Genes: DIPFPMMO_03078

168. Arbutin 6-phosphate glucohydrolase, EC 3.2.1.86
   arbutin 6-phosphate(2-) + H2O -> D-glucopyranose 6-phosphate(2-) + hydroquinone  (cytosol)
   Genes: DIPFPMMO_01009 or DIPFPMMO_01865 or DIPFPMMO_00773

169. Phytase (periplasm)
   6 H2O + myo-inositol hexakisphosphate(12-) -> myo-inositol + 6 phosphate  (periplasm)
   Genes: DIPFPMMO_03606

170. alpha,alpha-trehalase (periplasm), EC 3.2.1.28
   H2O + alpha,alpha-trehalose -> 2 D-glucopyranose  (periplasm)
   Genes: DIPFPMMO_03798

171. Lyxose isomerase, EC 5.3.1.-
   L-lyxopyranose -> L-xylulose  (cytosol)
   Genes: DIPFPMMO_02060

172. aldose-1-epimerase, EC 5.1.3.3
   beta-D-galactose -> alpha-D-galactose  (periplasm)
   Genes: DIPFPMMO_03374

173. UDPgalactose pyrophosphohydrolase, EC 3.6.1.45
   H2O + UDP-alpha-D-galactose(2-) -> alpha-D-galactose 1-phosphate(2-) + 2 hydron + uridine 5'-monophosphate(2-)  (periplasm)
   Genes: DIPFPMMO_03050

174. D-galactose 1-phosphatase, EC 3.1.3.94
   alpha-D-galactose 1-phosphate(2-) + H2O -> alpha-D-galactose + phosphate  (periplasm)
   Genes: DIPFPMMO_03627

175. UDP-N-acetyl-D-glucosamine pyrophosphohydrolase (periplasm), EC 3.6.1.45
   H2O + UDP-N-acetyl-alpha-D-glucosamine(2-) -> N-acetyl-alpha-D-glucosamine 1-phosphate(2-) + 2 hydron + uridine 5'-monophosphate(2-)  (periplasm)
   Genes: DIPFPMMO_03050

176. N-acetyl-D-glucosamine 1-phosphatase (periplasm), EC 3.1.3.10
   N-acetyl-alpha-D-glucosamine 1-phosphate(2-) + H2O -> N-acetyl-D-glucosamine + phosphate  (periplasm)

177. UDP-N-acetyl-D-galactosamine pyrophosphohydrolase (periplasm), EC 3.6.1.45
   H2O + UDP-N-acetyl-alpha-D-galactosamine(2-) -> N-acetyl-alpha-D-galactosamine 1-phosphate(2-) + 2 hydron + uridine 5'-monophosphate(2-)  (periplasm)
   Genes: DIPFPMMO_03050

178. N-acetyl-D-galactosamine 1-phosphatase (periplasm), EC 3.1.3.10
   N-acetyl-alpha-D-galactosamine 1-phosphate(2-) + H2O -> N-acetyl-alpha-D-galactosamine + phosphate  (periplasm)

179. UDP-D-glucuronate pyrophosphohydrolase (periplasm)
   H2O + UDP-alpha-D-glucuronate(3-) -> 1-phosphonato-alpha-D-glucuronate(3-) + 2 hydron + uridine 5'-monophosphate(2-)  (periplasm)
   Genes: DIPFPMMO_03050

180. Glucuronate 1-phosphate phosphatase (periplasm)
   1-phosphonato-alpha-D-glucuronate(3-) + H2O -> D-glucopyranuronate + phosphate  (periplasm)

181. b-galactosidase, EC 3.2.1.108, 3.2.1.23
   H2O + lactose -> alpha-D-galactose + D-glucopyranose  (periplasm)
   Genes: DIPFPMMO_00237

182. L-fucose isomerase, EC 5.3.1.3
   D-arabinopyranose <-> D-ribulose  (cytosol)
   Genes: DIPFPMMO_00867

183. ribose 5-phosphate phosphatase
   H2O + D-ribofuranose 5-phosphate(2-) -> phosphate + D-ribofuranose  (periplasm)
   Genes: DIPFPMMO_02222 or DIPFPMMO_02949

184. Uridine hydrolase, EC 3.2.2.3
   H2O + uridine -> D-ribofuranose + uracil  (cytosol)
   Genes: DIPFPMMO_00268 or DIPFPMMO_03269 or DIPFPMMO_02604

185. galactarate dehydratase, EC 4.2.1.42
   galactarate(2-) -> 5-dehydro-4-deoxy-D-glucarate(2-) + H2O  (cytosol)
   Genes: DIPFPMMO_01249

186. glycerol 2-phosphate phosphatase (periplasmic), EC 3.1.3.19
   glycerol 2-phosphate(2-) + H2O -> glycerol + phosphate  (periplasm)
   Genes: DIPFPMMO_02222 or DIPFPMMO_02949

187. UDPglucose pyrophosphohydrolase, EC 3.6.1.45, 3.6.1.8, 3.6.1.9
   H2O + UDP-alpha-D-glucose(2-) -> D-glucopyranose 1-phosphate(2-) + 2 hydron + uridine 5'-monophosphate(2-)  (periplasm)
   Genes: DIPFPMMO_03050

188. galactonate dehydratase, EC 4.2.1.140, 4.2.1.6
   D-galactonate -> 2-dehydro-3-deoxy-D-galactonate + H2O  (cytosol)
   Genes: DIPFPMMO_01836

189. 2-deoxyglucose-6-phosphatase, EC 3.1.3.68
   2-deoxy-D-glucopyranose 6-phosphate(2-) + H2O -> 2-deoxy-D-glucopyranose + phosphate  (cytosol)
   Genes: DIPFPMMO_01974 or DIPFPMMO_04344 or DIPFPMMO_00390 or DIPFPMMO_03015

190. 6-phospho-beta-glucosidase
   6-phosphonato-beta-D-glucosyl-(1->4)-D-glucose(2-) + H2O -> D-glucopyranose 6-phosphate(2-) + D-glucopyranose  (cytosol)
   Genes: DIPFPMMO_04352 or DIPFPMMO_00773 or DIPFPMMO_01865

191. D(-)-tartrate dehydratase, EC 4.2.1.81
   D-tartrate(2-) -> H2O + oxaloacetate(2-)  (cytosol)
   Genes: DIPFPMMO_02286

192. fructoselysine 3-epimerase
   psicosyllysine(1+) <-> fructosyllysine(1+)  (cytosol)
   Genes: DIPFPMMO_01478

193. cyclic bis(3->5')diguanylate phosphodiesterase
   c-di-GMP(2-) + H2O -> pGpG(3-) + hydron  (cytosol)
   Genes: DIPFPMMO_00587 or DIPFPMMO_04121 or DIPFPMMO_01639 or DIPFPMMO_03948 or DIPFPMMO_02885

194. Phosphogluconate phosphatase
   6-phosphonatooxy-D-gluconate + H2O -> D-gluconate + phosphate  (cytosol)
   Genes: DIPFPMMO_01859 or DIPFPMMO_00746

195. glycerol-2-phosphate phosphatase, EC 3.1.3.19
   glycerol 2-phosphate(2-) + H2O -> glycerol + phosphate  (cytosol)
   Genes: DIPFPMMO_00618

196. 2-hydroxyethyldisulfide reductase
   2,2'-dithiodiethanol + 2 glutathionate(1-) -> glutathione disulfide(2-) + 2 mercaptoethanol  (cytosol)
   Genes: DIPFPMMO_01120 or DIPFPMMO_00399

197. phenylhydantoinase
   D-5-phenylhydantoin + H2O -> N-carbamoyl-D-phenylglycine  (cytosol)
   Genes: DIPFPMMO_00981

198. hydroxyphenylacetyl-CoA thioesterase
   3,4-dihydroxyphenylacetyl-CoA(4-) + H2O -> (3,4-dihydroxyphenyl)acetate + coenzyme A(4-) + hydron  (cytosol)
   Genes: DIPFPMMO_04032

199. chito-oligosaccharide mono-deacetylase
   diacetylchitobiose-6'-phosphate(2-) + H2O -> acetate + N'-monoacetylchitobiose-6'-phosphate(1-)  (cytosol)
   Genes: DIPFPMMO_04351

200. monoacetylchitobiose-6-phosphate hydrolase
   H2O + N'-monoacetylchitobiose-6'-phosphate(1-) -> N-acetyl-D-glucosamine 6-phosphate(2-) + 2-ammonio-2-deoxy-D-glucopyranose  (cytosol)
   Genes: DIPFPMMO_04352

201. erythrose-4-phosphate phosphatase
   D-erythrose 4-phosphate(2-) + H2O -> D-erythrose + phosphate  (cytosol)
   Genes: DIPFPMMO_03442 or DIPFPMMO_00390 or DIPFPMMO_00746 or DIPFPMMO_01974 or DIPFPMMO_04344

202. Ribulose-5-Phosphate Phosphatase
   H2O + D-ribulose 5-phosphate(2-) -> phosphate + D-ribulose  (cytosol)
   Genes: DIPFPMMO_00390

203. 3-phosphohydroxypyruvate phosphatase
   3-phosphonatooxypyruvate(3-) + H2O -> 3-hydroxypyruvate + phosphate  (cytosol)
   Genes: DIPFPMMO_04433

204. sulfoquinovosidase
   H2O + 3-(alpha-D-6-sulfoquinovosyl)-sn-glycerol(1-) -> glycerol + 6-sulfo-alpha-D-quinovose(1-)  (cytosol)
   Genes: DIPFPMMO_02028

205. sulfoquinovose isomerase
   6-sulfo-alpha-D-quinovose(1-) -> 6-deoxy-6-sulfo-D-fructofuranose(1-)  (cytosol)
   Genes: DIPFPMMO_02030

206. D-fructose 1-phosphate phosphatase
   beta-D-fructofuranose 1-phosphate(2-) + H2O -> beta-D-fructofuranose + phosphate  (cytosol)
   Genes: DIPFPMMO_00746 or DIPFPMMO_00390 or DIPFPMMO_03442 or DIPFPMMO_01841

207. D-xylonate dehydratase
   D-xylonate <-> 2-dehydro-3-deoxy-D-arabinonate + H2O  (cytosol)
   Genes: GAP

208. L-rhamnonate dehydratase
   L-rhamnonate <-> H2O + 2-dehydro-3-deoxy-L-rhamnonate  (cytosol)
   Genes: GAP

Subsystem: Alternate Carbon Metabolism